One subsystem of 1017.4 (emmamglass/PATHGENN), a genome-scale metabolic model of Capnocytophaga gingivalis: 3 reactions and 4 genes.
The model file names no subsystems; reactions are grouped by the subsystem or pathway that their identifiers have in BiGG, VMH, KEGG or MetaCyc, so a group may be only a fragment of its pathway.
Gene identifiers with a prefix, such as cgh:CGC50_07995, appear to be sequence matches in KEGG and can belong to other species.

1. Acetyl-Coa:Phosphate Acetyltransferase, EC 2.3.1.8
   Phosphate + Acetyl-CoA <=> Acetylphosphate + CoA  (cytosol)
   Genes: cgh:CGC50_07995

2. Acetate Kinase (Ec:2.7.2.1), EC 2.7.2.15
   ATP + Acetate <=> ADP + Acetylphosphate  (cytosol)
   Genes: achr:C2U31_11105 or cgh:CGC50_10535

3. (5-L-Glutamyl)-Peptide:Taurine 5-Glutamyltransferase, EC 2.3.2.2
   Taurine + (5-L-Glutamyl)-peptide <=> 5-Glutamyl-taurine + Peptide  (cytosol)
   Genes: cgh:CGC50_04610

Genes: cgh:CGC50_07995, achr:C2U31_11105, cgh:CGC50_10535, cgh:CGC50_04610

Subsystem: Taurine and hypotaurine metabolism